A KEGG organism pathway
Organism: Mycoplasmoides pneumoniae M129-B7 (Prokaryotes > Bacteria > Mycoplasmatota > Mycoplasmoides)
The steps and any description are KEGG's general ones. This genome's genes are matched to them by orthology.

Reactions
  2-Oxoadipate => Glutaryl-CoA. 2-Oxoadipate + CoA + NAD+ <=> Glutaryl-CoA + CO2 + NADH + H+ (R01933, EC 1.2.1.-). Catalysed by dihydrolipoyl dehydrogenase: C985_0393.

Name of this pathway: Tryptophan metabolism - Mycoplasmoides pneumoniae M129-B7
KEGG pathway mpb00380
Class: Metabolism > Amino acid metabolism
